KBase model GCF_000007985.2: Arginine and proline metabolism
Organism: Geobacter sulfurreducens PCA
18 reactions and 13 genes.
The model file names no subsystems; reactions are grouped by the subsystem or pathway that their identifiers have in BiGG, VMH, KEGG or MetaCyc, so a group may be only a fragment of its pathway.

1. Proline dehydrogenase (rxn09188_c0), EC 1.5.99.8
   FAD + L-Proline <=> FADH2 + 1-Pyrroline-5-carboxylate  (cytosol)
   Genes: GSU3395

2. L-Proline:NADP+ 5-oxidoreductase (rxn00931_c0), EC 1.5.1.2
   NADP + L-Proline <=> NADPH + 2 H+ + 1-Pyrroline-5-carboxylate  (cytosol)
   Genes: GSU2541
   KEGG R01251

3. L-Proline:NAD+ 5-oxidoreductase (rxn00929_c0), EC 1.5.1.2
   NAD + L-Proline <=> NADH + 2 H+ + 1-Pyrroline-5-carboxylate  (cytosol)
   Genes: GSU2541
   KEGG R01248

4. N2-Acetyl-L-ornithine:2-oxoglutarate aminotransferase (rxn01637_c0), EC 2.6.1.11
   2-Oxoglutarate + N-Acetylornithine <=> L-Glutamate + 2-Acetamido-5-oxopentanoate  (cytosol)
   Genes: GSU0151
   KEGG R02283

5. ATP:L-glutamate 5-phosphotransferase (rxn00179_c0), EC 2.7.2.11
   ATP + L-Glutamate <=> ADP + L-Glutamyl 5-phosphate  (cytosol)
   Genes: GSU3212
   KEGG R00239

6. L-glutamate-5-semialdehyde:NADP+ 5-oxidoreductase (phosphorylating) (rxn02373_c0), EC 1.2.1.41
   NADPH + H+ + L-Glutamyl 5-phosphate => NADP + Phosphate + L-Glutamate5-semialdehyde  (cytosol)
   Genes: GSU3211
   KEGG R03313

7. L-glutamate 5-semialdehyde dehydratase (spontaneous) (rxn02374_c0)
   L-Glutamate5-semialdehyde => H2O + H+ + 1-Pyrroline-5-carboxylate  (cytosol)
   KEGG R03314

8. L-Glutamate 5-semialdehyde:NAD+ oxidoreductase (rxn00183_c0), EC 1.2.1.88, 1.5.1.12
   H2O + NAD + L-Glutamate5-semialdehyde => NADH + L-Glutamate + 2 H+  (cytosol)
   Genes: GSU3395
   KEGG R00245

9. Acetyl-CoA:L-glutamate N-acetyltransferase (rxn00192_c0), EC 2.3.1.1
   Acetyl-CoA + L-Glutamate => CoA + H+ + N-Acetyl-L-glutamate  (cytosol)
   Genes: GSU2049
   KEGG R00259

10. N2-Acetyl-L-ornithine:L-glutamate N-acetyltransferase (rxn01636_c0), EC 2.3.1.35
   L-Glutamate + N-Acetylornithine <=> Ornithine + N-Acetyl-L-glutamate  (cytosol)
   Genes: GSU2049
   KEGG R02282

11. Carbamoyl-phosphate:L-ornithine carbamoyltransferase (rxn01019_c0), EC 2.1.3.3
   Ornithine + Carbamoylphosphate => Phosphate + H+ + Citrulline  (cytosol)
   Genes: GSU0152
   KEGG R01398

12. L-ornithine carboxy-lyase (putrescine-forming) (rxn00470_c0), EC 4.1.1.17
   Ornithine + H+ => CO2 + Putrescine  (cytosol)
   KEGG R00670

13. ATP:N-acetyl-L-glutamate 5-phosphotransferase (rxn01917_c0), EC 2.7.2.8
   ATP + N-Acetyl-L-glutamate <=> ADP + n-acetylglutamyl-phosphate  (cytosol)
   Genes: GSU0150
   KEGG R02649

14. N-acetyl-L-glutamate-5-semialdehyde:NADP+ 5-oxidoreductase (phosphrylating) (rxn02465_c0), EC 1.2.1.38
   NADPH + H+ + n-acetylglutamyl-phosphate => NADP + Phosphate + 2-Acetamido-5-oxopentanoate  (cytosol)
   Genes: GSU2874
   KEGG R03443

15. 4-Guanidinobutanamide amidohydrolase (rxn02275_c0), EC 3.5.1.4
   H2O + 4-Guanidinobutanamide => NH3 + 4-Guanidinobutanoate  (cytosol)
   Genes: GSU0029 and GSU1027
   KEGG R03180

16. L-arginine carboxy-lyase (agmatine-forming) (rxn00405_c0), EC 4.1.1.19
   L-Arginine + H+ => CO2 + Agmatine  (cytosol)
   Genes: GSU2537
   KEGG R00566

17. Agmatine iminohydrolase (rxn01029_c0), EC 3.5.3.12
   H2O + Agmatine => NH3 + N-Carbamoylputrescine  (cytosol)
   Genes: GSU1028
   KEGG R01416

18. trans-4-Hydroxy-L-proline:(acceptor) oxidoreductase (rxn02359_c0), EC 1.5.-.-
   FAD + trans-4-Hydroxy-L-proline <=> FADH2 + 3-Hydroxy-L-1-pyrroline-5-carboxylate  (cytosol)
   Genes: GSU3395
   KEGG R03295